bin40.fa_assembly.RAST.mdl (vicru93/Community-scale-metabolic-modelling-in-AD): Alternate Carbon Metabolism
Organism: an organism or community that the file does not name
9 reactions and 16 genes.
The model file names no subsystems; reactions are grouped by the subsystem or pathway that their identifiers have in BiGG, VMH, KEGG or MetaCyc, so a group may be only a fragment of its pathway.

1. Lactose galactohydrolase, EC 3.2.1.23, 3.2.1.108
   H2O + LACT <-> D-Glucose + Galactose  (cytosol)
   Genes: bin40.fa_assembly.RAST.CDS.1233_mRNA and bin40.fa_assembly.RAST.CDS.1233 and bin40.fa_assembly.RAST.CDS.2_mRNA and bin40.fa_assembly.RAST.CDS.2

2. Maltodextrin glucosidase (maltotetraose)
   H2O + Maltotetraose <-> D-Glucose + Amylotriose  (cytosol)
   Genes: bin40.fa_assembly.RAST.CDS.516_mRNA and bin40.fa_assembly.RAST.CDS.516

3. Maltodextrin glucosidase (maltoheptaose)
   H2O + Maltoheptaose <-> D-Glucose + Maltohexaose  (cytosol)
   Genes: bin40.fa_assembly.RAST.CDS.516_mRNA and bin40.fa_assembly.RAST.CDS.516

4. Amylomaltase (maltohexaose), EC 2.4.1.25
   Maltose + Maltohexaose <-> D-Glucose + Maltoheptaose  (cytosol)
   Genes: bin40.fa_assembly.RAST.CDS.1225 and bin40.fa_assembly.RAST.CDS.1225_mRNA

5. Maltodextrin phosphorylase (maltohexaose)
   Phosphate + Maltohexaose <-> Glucose-1-phosphate + Maltopentaose  (cytosol)
   Genes: bin40.fa_assembly.RAST.CDS.269 and bin40.fa_assembly.RAST.CDS.269_mRNA

6. Maltodextrin phosphorylase (maltopentaose)
   Phosphate + Maltopentaose <-> Glucose-1-phosphate + Maltotetraose  (cytosol)
   Genes: bin40.fa_assembly.RAST.CDS.269 and bin40.fa_assembly.RAST.CDS.269_mRNA

7. Acetyl-CoA:maltose O-acetyltransferase, EC 2.3.1.79
   Acetyl-CoA + Maltose -> CoA + Acetyl-maltose  (cytosol)
   Genes: bin40.fa_assembly.RAST.CDS.800 and bin40.fa_assembly.RAST.CDS.800_mRNA

8. D-mannose-6-phosphate aldose-ketose-isomerase, EC 5.3.1.8
   D-mannose-6-phosphate <-> D-fructose-6-phosphate  (cytosol)
   Genes: bin40.fa_assembly.RAST.CDS.375_mRNA and bin40.fa_assembly.RAST.CDS.375

9. Glycerone phosphate phosphohydrolase (alkaline optimum), EC 3.1.3.2, 3.1.3.1
   H2O + Glycerone-phosphate -> Phosphate + Glycerone  (cytosol)
   Genes: bin40.fa_assembly.RAST.CDS.378 and bin40.fa_assembly.RAST.CDS.378_mRNA